One subsystem of AGORA2 Escherichia coli TW07793, a genome-scale metabolic model of Escherichia coli TW07793, version 2.01: 23 reactions and 17 genes.

- 2 ATP + L-glutamine + H2O + Bicarbonate → 2 ADP + Carbamoyl phosphate + L-glutamate + 2 H+ + phosphate in the cytosol. Carbamoyl-Phosphate Synthase (Glutamine-Hydrolysing) (EC 6.3.5.5), encoded by 869693.5.3033_4.peg or 869693.5.3034_1.peg. Rhea 18636; KEGG R00575; MetaNetX MNXR96485.
- L-aspartate + Carbamoyl phosphate → N-Carbamoyl-L-aspartate + H+ + phosphate in the cytosol. aspartate carbamoyltransferase (EC 2.1.3.2), encoded by 869693.5.2874_5.peg. Rhea 20016; KEGG R01397; MetaNetX MNXR96080.
- (S)-dihydroorotate + H2O ⇌ N-Carbamoyl-L-aspartate + H+ in the cytosol. Dihydroorotase (EC 3.5.2.3), encoded by 869693.5.4134_6.peg. Rhea 24299; KEGG R01993; MetaNetX MNXR97428.
- ATP + L-glutamine + H2O + UTP → ADP + CTP + L-glutamate + 2 H+ + phosphate in the cytosol. CTP Synthase (Glutamine) (EC 6.3.4.2), encoded by 869693.5.228_19.peg. Rhea 26429; KEGG R00573; MetaNetX MNXR96945.
- (S)-dihydroorotate + Ubiquinone-8 → Orotate + Ubiquinol-8 in the cytosol. dihydoorotic acid dehydrogenase (quinone8) (EC 1.3.5.2), encoded by 869693.5.4022_7.peg. MetaNetX MNXR68704.
- Orotate + 5-Phospho-alpha-D-ribose 1-diphosphate → Orotidine 5-phosphate + Diphosphate in the cytosol. Orotidine-5-phosphate pyrophosphate phosphoribosyltransferase (EC 2.4.2.10), encoded by 869693.5.1085_13.peg. MetaNetX MNXR69599.
- H+ + Orotidine 5-phosphate → CO2 + UMP in the cytosol. Orotidine-5-Phosphate Decarboxylase (EC 4.1.1.23), encoded by 869693.5.4359_14.peg. Rhea 11599; KEGG R00965; MetaNetX MNXR102190.
- (S)-dihydroorotate + Menaquinone 8 → Menaquinol 8 + Orotate in the cytosol. dihydroorotic acid (menaquinone-8) (EC 1.3.5.2), encoded by 869693.5.4022_7.peg. MetaNetX MNXR26702.
- ATP + Uridine → ADP + H+ + UMP in the cytosol. Uridine Kinase (ATP:Uridine) (EC 2.7.1.213, 2.7.1.48), encoded by ECTW07793_RS09575. KEGG R00964; MetaNetX MNXR105162.
- Cytidine + dCTP → CMP + dCDP + H+ in the cytosol. cytidine kinase (dCTP:Cytidine) (EC 2.7.1.48), encoded by ECTW07793_RS09575. MetaNetX MNXR73903.
- Cytidine + dUTP → CMP + dUDP + H+ in the cytosol. cytidine kinase (dUTP:Cytidine) (EC 2.7.1.48), encoded by ECTW07793_RS09575. MetaNetX MNXR73904.
- Cytidine + dATP → CMP + dADP + H+ in the cytosol. cytidine kinase (dATP:Cytidine) (EC 2.7.1.48), encoded by ECTW07793_RS09575. MetaNetX MNXR59265.
- Cytidine + dGTP → CMP + dGDP + H+ in the cytosol. cytidine kinase (dGTP:Cytidine) (EC 2.7.1.48), encoded by ECTW07793_RS09575. MetaNetX MNXR73843.
- Cytidine + dTTP → CMP + dTDP + H+ in the cytosol. cytidine kinase (dTTP:Cytidine) (EC 2.7.1.48), encoded by ECTW07793_RS09575. MetaNetX MNXR73844.
- GTP + Uridine → GDP + H+ + UMP in the cytosol. uridine kinase (GTP:Uridine) (EC 2.7.1.48), encoded by ECTW07793_RS09575. KEGG R00968; MetaNetX MNXR105163.
- ITP(3-) + Uridine → H+ + IDP(3-) + UMP in the cytosol. uridine kinase (ITP:Uridine) (EC 2.7.1.48), encoded by ECTW07793_RS09575. KEGG R00970; MetaNetX MNXR105164.
- Uridine + UTP → H+ + UDP + UMP in the cytosol. uridine kinase (UTP:Uridine) (EC 2.7.1.48), encoded by ECTW07793_RS09575. MetaNetX MNXR73712.
- dCTP + Uridine → dCDP + H+ + UMP in the cytosol. uridine kinase (dCTP:Uridine) (EC 2.7.1.48), encoded by ECTW07793_RS09575. MetaNetX MNXR73895.
- dUTP + Uridine → dUDP + H+ + UMP in the cytosol. uridine kinase (dUTP:Uridine) (EC 2.7.1.48), encoded by ECTW07793_RS09575. MetaNetX MNXR73896.
- dATP + Uridine → dADP + H+ + UMP in the cytosol. uridine kinase (dATP:Uridine) (EC 2.7.1.48), encoded by ECTW07793_RS09575. MetaNetX MNXR59266.
- dGTP + Uridine → dGDP + H+ + UMP in the cytosol. uridine kinase (dGTP:Uridine) (EC 2.7.1.48), encoded by ECTW07793_RS09575. MetaNetX MNXR73814.
- dTTP + Uridine → dTDP + H+ + UMP in the cytosol. uridine kinase (dTTP:Uridine) (EC 2.7.1.48), encoded by ECTW07793_RS09575. MetaNetX MNXR73845.
- alpha-D-Ribose 5-phosphate + uracil ⇌ H2O + Pseudouridine 5-phosphate in the cytosol. yUMP synthetase (EC 4.2.1.70), encoded by (ECTW07793_RS13545 and ECTW07793_RS18285) or (ECTW07793_RS01040 and ECTW07793_RS01285 and ECTW07793_RS00475 and ECTW07793_RS20965 and ECTW07793_RS06525 and ECTW07793_RS14190). MetaNetX MNXR70083.

Genes: 869693.5.2874_5.peg, 869693.5.3033_4.peg, 869693.5.3034_1.peg, 869693.5.228_19.peg, 869693.5.4022_7.peg, 869693.5.4134_6.peg, 869693.5.4359_14.peg, 869693.5.1085_13.peg, ECTW07793_RS09575, ECTW07793_RS13545, ECTW07793_RS18285, ECTW07793_RS01040, ECTW07793_RS01285, ECTW07793_RS00475, ECTW07793_RS20965, ECTW07793_RS06525, ECTW07793_RS14190

Subsystem: Pyrimidine synthesis